Biomass and maintenance functions in Escherichia coli str. K-12 substr. MG1655
Subsystem of m9-EX_glyc_e5.0-deletion_Ar2Context_Model (extrevaro/e-merlin), a genome-scale metabolic model of Escherichia coli str. K-12 substr. MG1655. It holds 3 reactions and 2 genes.
The model file names no subsystems; reactions are grouped by the subsystem or pathway that their identifiers have in BiGG, VMH, KEGG or MetaCyc, so a group may be only a fragment of its pathway.

reaction | equation | compartment | EC | gene rule | PMID
BIOMASS_Ec_iJO1366_WT_53p95M: E. coli biomass objective function (iJO1366) - WT - with 53.95 GAM estimate | 0.000223 10-Formyltetrahydrofolate [cytosol] + 0.000223 2-Demethylmenaquinol 8 [cytosol] + 2.5e-05 [2Fe-2S] iron-sulfur cluster [cytosol] + 0.000248 [4Fe-4S] iron-sulfur cluster [cytosol] + 0.000223 5-Methyltetrahydrofolate [cytosol] + 0.000279 Acetyl-CoA [cytosol] + 0.000223 Adenosylcobalamin [cytosol] + 0.499149 L-Alanine [cytosol] + 0.000223 S-Adenosyl-L-methionine [cytosol] + 0.28742 L-Arginine [cytosol] + 0.234232 L-Asparagine [cytosol] + 0.234232 L-Aspartate [cytosol] + 54.12 ATP C10H12N5O13P3 [cytosol] + 0.000116 Bis-molybdopterin guanine dinucleotide [cytosol] + 2e-06 Biotin [cytosol] + 0.004952 Calcium [cytosol] + 0.000223 Chorismate [cytosol] + 0.004952 Chloride [cytosol] + 0.002944 Cardiolipin (tetrahexadecanoyl, n-C16:0) [periplasm] + 0.00229 Cardiolipin (tetrahexadec-9-enoyl, n-C16:1) [periplasm] + 0.00118 Cardiolipin (tetraoctadec-11-enoyl, n-C18:1) [periplasm] + 0.000168 Coenzyme A [cytosol] + 2.4e-05 Co2+ [cytosol] + 0.008151 Core oligosaccharide lipid A [extracellular space] + 0.129799 CTP C9H12N3O14P3 [cytosol] + 0.000674 Copper [cytosol] + 0.088988 L-Cysteine [cytosol] + 0.024805 DATP C10H12N5O12P3 [cytosol] + 0.025612 DCTP C9H12N3O13P3 [cytosol] + 0.025612 DGTP C10H12N5O13P3 [cytosol] + 0.024805 DTTP C10H13N2O14P3 [cytosol] + 0.000223 Enterochelin [cytosol] + 0.000223 Flavin adenine dinucleotide oxidized [cytosol] + 0.006388 Fe2+ [cytosol] + 0.007428 Iron (Fe3+) [cytosol] + 0.255712 L-Glutamine [cytosol] + 0.255712 L-Glutamate [cytosol] + 0.595297 Glycine [cytosol] + 0.154187 Glycogen C6H10O5 [cytosol] + 0.000223 Reduced glutathione [cytosol] + 0.209121 GTP C10H12N5O14P3 [cytosol] + 48.7529 H2O [cytosol] + 0.000223 Heme O C49H56FeN4O5 [cytosol] + 0.092056 L-Histidine [cytosol] + 0.282306 L-Isoleucine [cytosol] + 0.18569 Potassium [cytosol] + 0.437778 L-Leucine [cytosol] + 3e-06 Lipoate (protein bound) [cytosol] + 0.333448 L-Lysine [cytosol] + 3.1e-05 Malonyl CoA C24H33N7O19P3S [cytosol] + 0.149336 L-Methionine [cytosol] + 0.008253 Magnesium [cytosol] + 0.000223 5,10-Methylenetetrahydrofolate [cytosol] + 0.000658 Manganese [cytosol] + 7e-06 Molybdate [cytosol] + 7e-06 Molybdopterin cytosine dinucleotide [cytosol] + 7e-06 Molybdopterin guanine dinucleotide [cytosol] + 0.000223 Menaquinol 8 [cytosol] + 0.001345 Two linked disacharide tripeptide murein units (uncrosslinked, middle of chain) [periplasm] + 0.000605 Two disacharide linked murein units, tripeptide crosslinked tetrapeptide (A2pm->D-ala) (middle of chain) [periplasm] + 0.005381 Two linked disacharide tetrapeptide murein units (uncrosslinked, middle of chain) [periplasm] + 0.005448 Two disacharide linked murein units, tetrapeptide corsslinked tetrapeptide (A2pm->D-ala) (middle of chain) [periplasm] + 0.000673 Three disacharide linked murein units (tetrapeptide crosslinked tetrapeptide (A2pm->D-ala) & tetrapeptide corsslinked tetrapeptide (A2pm->D-ala)) (middle of chain) [periplasm] + 0.001787 Nicotinamide adenine dinucleotide [cytosol] + 4.5e-05 Nicotinamide adenine dinucleotide - reduced [cytosol] + 0.000112 Nicotinamide adenine dinucleotide phosphate [cytosol] + 0.000335 Nicotinamide adenine dinucleotide phosphate - reduced [cytosol] + 0.012379 Ammonium [cytosol] + 0.000307 Nickel [cytosol] + 0.012366 Phosphatidylethanolamine (dihexadecanoyl, n-C16:0) [cytosol] + 0.031798 Phosphatidylethanolamine (dihexadecanoyl, n-C16:0) [periplasm] + 0.009618 Phosphatidylethanolamine (dihexadec-9enoyl, n-C16:1) [cytosol] + 0.024732 Phosphatidylethanolamine (dihexadec-9enoyl, n-C16:1) [periplasm] + 0.004957 Phosphatidylethanolamine (dioctadec-11-enoyl, n-C18:1) [cytosol] + 0.012747 Phosphatidylethanolamine (dioctadec-11-enoyl, n-C18:1) [periplasm] + 0.005707 Phosphatidylglycerol (dihexadecanoyl, n-C16:0) [cytosol] + 0.004892 Phosphatidylglycerol (dihexadecanoyl, n-C16:0) [periplasm] + 0.004439 Phosphatidylglycerol (dihexadec-9-enoyl, n-C16:1) [cytosol] + 0.003805 Phosphatidylglycerol (dihexadec-9-enoyl, n-C16:1) [periplasm] + 0.002288 Phosphatidylglycerol (dioctadec-11-enoyl, n-C18:1) [cytosol] + 0.001961 Phosphatidylglycerol (dioctadec-11-enoyl, n-C18:1) [periplasm] + 0.180021 L-Phenylalanine [cytosol] + 0.000223 Protoheme C34H30FeN4O4 [cytosol] + 0.214798 L-Proline [cytosol] + 0.03327 Putrescine [cytosol] + 0.000223 Pyridoxal 5'-phosphate [cytosol] + 0.000223 Ubiquinol-8 [cytosol] + 0.000223 Riboflavin C17H20N4O6 [cytosol] + 0.209684 L-Serine [cytosol] + 0.000223 Siroheme C42H36FeN4O16 [cytosol] + 0.004126 Sulfate [cytosol] + 0.006744 Spermidine [cytosol] + 9.8e-05 Succinyl-CoA [cytosol] + 0.000223 5,6,7,8-Tetrahydrofolate [cytosol] + 0.000223 Thiamine diphosphate [cytosol] + 0.246506 L-Threonine [cytosol] + 0.055234 L-Tryptophan [cytosol] + 0.133993 L-Tyrosine [cytosol] + 5.5e-05 Undecaprenyl diphosphate [cytosol] + 0.140101 UTP C9H11N2O15P3 [cytosol] + 0.411184 L-Valine [cytosol] + 0.000324 Zinc [cytosol] → 53.95 ADP C10H12N5O10P2 [cytosol] + 53.95 H+ [cytosol] + 53.9459 Phosphate [cytosol] + 0.749831 Diphosphate [cytosol] | several | - | - | -
ATPM: ATP maintenance requirement | ATP C10H12N5O13P3 + H2O → ADP C10H12N5O10P2 + H+ + Phosphate | cytosol | 3.6.1.15, 3.6.1.3, 3.6.1.5 | - | -
NTP1: Nucleoside-triphosphatase (ATP) | ATP C10H12N5O13P3 + H2O → ADP C10H12N5O10P2 + H+ + Phosphate | cytosol | 3.6.1.15, 3.6.1.3, 3.6.1.5 | hscC [b0650] or rsgA [b4161] | -